One subsystem of GCF_000203855.3_ASM20385v3_genomic (zimmmermann-kogadeeva-group/GEMsembler), a genome-scale metabolic model of an organism or community that the file does not name: 6 reactions and 7 genes.

- H+ + meso-2,6-Diaminopimelate → CO2 + L-Lysine in the cytosol. meso-2,6-diaminoheptanedioate carboxy-lyase (L-lysine-forming) (EC 4.1.1.20), encoded by NC_004567.2_1553366_1554664. KEGG R00451; MetaNetX MNXR97141.
- ATP + L-Aspartate ⇌ ADP + 4-Phospho-L-aspartate in the cytosol. ATP:L-aspartate 4-phosphotransferase (EC 2.7.2.4), encoded by NC_004567.2_909409_908222. KEGG R00480; MetaNetX MNXR96085.
- Phosphate + NADP + L-Aspartate4-semialdehyde ⇌ H+ + NADPH + 4-Phospho-L-aspartate in the cytosol. L-Aspartate-4-semialdehyde:NADP+ oxidoreductase (phosphorylating) (EC 1.2.1.11), encoded by NC_004567.2_1236568_1237602 or NC_004567.2_2289871_2288855. KEGG R02291; MetaNetX MNXR96039.
- Pyruvate + L-Aspartate4-semialdehyde → H2O + H+ + (2S,4S)-4-Hydroxy-2,3,4,5-tetrahydrodipicolinate in the cytosol. L-Aspartate-4-semialdehyde hydro-lyase (adding pyruvate and cyclizing) (EC 4.3.3.7, 4.2.1.52), encoded by NC_004567.2_2384773_2385630 or NC_004567.2_1917897_1917031.
- H+ + NADH + (2S,4S)-4-Hydroxy-2,3,4,5-tetrahydrodipicolinate → H2O + NAD + tetrahydrodipicolinate in the cytosol. 2,3,4,5-Tetrahydrodipicolinate:NAD+ oxidoreductase (EC 1.17.1.8, 1.3.1.26), encoded by NC_004567.2_1694952_1694167.
- H+ + NADPH + (2S,4S)-4-Hydroxy-2,3,4,5-tetrahydrodipicolinate → H2O + NADP + tetrahydrodipicolinate in the cytosol. 2,3,4,5-Tetrahydrodipicolinate:NADP+ oxidoreductase (EC 1.17.1.8, 1.3.1.26), encoded by NC_004567.2_1694952_1694167.

Subsystem: L-lysine biosynthesis III